Aminoacyl-tRNA biosynthesis - Lactiplantibacillus plantarum ZJ316
KEGG pathway lpt00970
Organism: Lactiplantibacillus plantarum ZJ316 (Prokaryotes > Bacteria > Bacilli > Lactiplantibacillus)
Derived from the reference map by orthology, which does not show that the pathway is active here.
Class: Genetic Information Processing > Translation

[Reactions]
* L-Tyrosine => L-Tyrosyl-tRNA(Tyr). ATP + L-Tyrosine + tRNA(Tyr) <=> AMP + Diphosphate + L-Tyrosyl-tRNA(Tyr) (R02918, EC 6.1.1.1). Catalysed by tyrosyl-tRNA synthetase: tyrS (zj316_2687).
* L-Alanine => L-Alanyl-tRNA. ATP + L-Alanine + tRNA(Ala) <=> AMP + Diphosphate + L-Alanyl-tRNA (R03038, EC 6.1.1.7). Catalysed by alanyl-tRNA synthetase: alaS (zj316_2260).
* L-Arginine => L-Arginyl-tRNA(Arg). ATP + L-Arginine + tRNA(Arg) <=> AMP + Diphosphate + L-Arginyl-tRNA(Arg) (R03646, EC 6.1.1.19). Catalysed by arginyl-tRNA synthetase: argS (zj316_1439).
* L-Asparagine => L-Asparaginyl-tRNA(Asn). ATP + L-Asparagine + tRNA(Asn) <=> AMP + Diphosphate + L-Asparaginyl-tRNA(Asn) (R03648, EC 6.1.1.22). Catalysed by asparaginyl-tRNA synthetase: asnS1 (zj316_1004), asnS2 (zj316_1731).
* L-Asparaginyl-tRNA(Asn) => L-Aspartyl-tRNA(Asn). L-Asparaginyl-tRNA(Asn) + L-Glutamate + Orthophosphate + ADP <=> L-Aspartyl-tRNA(Asn) + L-Glutamine + ATP + H2O (R04212, EC 6.3.5.6). Catalysed by aspartyl-tRNA(Asn)/glutamyl-tRNA(Gln) amidotransferase subunit A: gatA (zj316_1177); aspartyl-tRNA(Asn)/glutamyl-tRNA(Gln) amidotransferase subunit B: gatB (zj316_1178); aspartyl-tRNA(Asn)/glutamyl-tRNA(Gln) amidotransferase subunit C: gatC (zj316_1176).
* L-Cysteine => L-Cysteinyl-tRNA(Cys). ATP + L-Cysteine + tRNA(Cys) <=> AMP + Diphosphate + L-Cysteinyl-tRNA(Cys) (R03650, EC 6.1.1.16). Catalysed by cysteinyl-tRNA synthetase: cysS (zj316_0744).
* L-Glutamate => L-Glutamyl-tRNA(Gln). ATP + L-Glutamate + tRNA(Gln) <=> AMP + Diphosphate + L-Glutamyl-tRNA(Gln) (R03651, EC 6.1.1.24). Catalysed by nondiscriminating glutamyl-tRNA synthetase: gltX (zj316_0743).
* Glutaminyl-tRNA => L-Glutamyl-tRNA(Gln). Glutaminyl-tRNA + L-Glutamate + Orthophosphate + ADP <=> L-Glutamyl-tRNA(Gln) + L-Glutamine + ATP + H2O (R03905, EC 6.3.5.7). Catalysed by aspartyl-tRNA(Asn)/glutamyl-tRNA(Gln) amidotransferase subunit A: gatA; aspartyl-tRNA(Asn)/glutamyl-tRNA(Gln) amidotransferase subunit B: gatB; aspartyl-tRNA(Asn)/glutamyl-tRNA(Gln) amidotransferase subunit C: gatC.
* Glycine => Glycyl-tRNA(Gly). ATP + Glycine + tRNA(Gly) <=> AMP + Diphosphate + Glycyl-tRNA(Gly) (R03654, EC 6.1.1.14). Catalysed by glycyl-tRNA synthetase alpha chain: glyQ (zj316_1947); glycyl-tRNA synthetase beta chain: glyS (zj316_1946).
* L-Histidine => L-Histidyl-tRNA(His). ATP + L-Histidine + tRNA(His) <=> AMP + Diphosphate + L-Histidyl-tRNA(His) (R03655, EC 6.1.1.21). Catalysed by histidyl-tRNA synthetase: hisS (zj316_1962).
* L-Isoleucine => L-Isoleucyl-tRNA(Ile). ATP + L-Isoleucine + tRNA(Ile) <=> AMP + Diphosphate + L-Isoleucyl-tRNA(Ile) (R03656, EC 6.1.1.5). Catalysed by isoleucyl-tRNA synthetase: ileS (zj316_2177).
* L-Leucine => L-Leucyl-tRNA. ATP + L-Leucine + tRNA(Leu) <=> AMP + Diphosphate + L-Leucyl-tRNA (R03657, EC 6.1.1.4). Catalysed by leucyl-tRNA synthetase: leuS (zj316_1333).
* L-Lysine => L-Lysyl-tRNA. ATP + L-Lysine + tRNA(Lys) <=> AMP + Diphosphate + L-Lysyl-tRNA (R03658, EC 6.1.1.6). Catalysed by lysyl-tRNA synthetase, class II: lysS (zj316_0695).
* L-Methionine => L-Methionyl-tRNA. ATP + L-Methionine + tRNA(Met) <=> AMP + Diphosphate + L-Methionyl-tRNA (R03659, EC 6.1.1.10). Catalysed by methionyl-tRNA synthetase: metG (zj316_0616).
* L-Methionyl-tRNA + 10-Formyltetrahydrofolate <=> Tetrahydrofolate + N-Formylmethionyl-tRNA (R03940, EC 2.1.2.9). Catalysed by methionyl-tRNA formyltransferase: fmt (zj316_1610).
* L-Phenylalanine => L-Phenylalanyl-tRNA(Phe). ATP + L-Phenylalanine + tRNA(Phe) <=> AMP + Diphosphate + L-Phenylalanyl-tRNA(Phe) (R03660, EC 6.1.1.20). Catalysed by phenylalanyl-tRNA synthetase alpha chain: pheS (zj316_1558); phenylalanyl-tRNA synthetase beta chain: pheT (zj316_1559).
* L-Proline => L-Prolyl-tRNA(Pro). ATP + L-Proline + tRNA(Pro) <=> AMP + Diphosphate + L-Prolyl-tRNA(Pro) (R03661, EC 6.1.1.15). Catalysed by prolyl-tRNA synthetase: proS (zj316_2006).
* L-Serine => L-Seryl-tRNA(Ser). ATP + L-Serine + tRNA(Ser) <=> AMP + Diphosphate + L-Seryl-tRNA(Ser) (R03662, EC 6.1.1.11). Catalysed by seryl-tRNA synthetase: serS2 (zj316_1062), serS1 (zj316_0647).
* L-Threonine => L-Threonyl-tRNA(Thr). ATP + L-Threonine + tRNA(Thr) <=> AMP + Diphosphate + L-Threonyl-tRNA(Thr) (R03663, EC 6.1.1.3). Catalysed by threonyl-tRNA synthetase: thrS (zj316_1522).
* L-Tryptophan => L-Tryptophanyl-tRNA(Trp). ATP + L-Tryptophan + tRNA(Trp) <=> AMP + Diphosphate + L-Tryptophanyl-tRNA(Trp) (R03664, EC 6.1.1.2). Catalysed by tryptophanyl-tRNA synthetase: trpS (zj316_0599).
* L-Valine => L-Valyl-tRNA(Val). ATP + L-Valine + tRNA(Val) <=> AMP + Diphosphate + L-Valyl-tRNA(Val) (R03665, EC 6.1.1.9). Catalysed by valyl-tRNA synthetase: valS (zj316_2299).
* L-Aspartate => L-Aspartyl-tRNA(Asp). tRNA(Asp) + L-Aspartate + ATP <=> L-Aspartyl-tRNA(Asp) + Diphosphate + AMP (R05577, EC 6.1.1.12). Catalysed by aspartyl-tRNA synthetase: aspS (zj316_1961).
* L-Glutamate => L-Glutamyl-tRNA(Glu). tRNA(Glu) + L-Glutamate + ATP <=> L-Glutamyl-tRNA(Glu) + Diphosphate + AMP (R05578, EC 6.1.1.24). Catalysed by nondiscriminating glutamyl-tRNA synthetase: gltX.
* L-Serine => L-Seryl-tRNA(Sec). ATP + L-Serine + tRNA(Sec) <=> AMP + Diphosphate + L-Seryl-tRNA(Sec) (R08218, EC 6.1.1.11). Catalysed by seryl-tRNA synthetase: serS2, serS1.
* L-Seryl-tRNA(Sec) => L-Selenocysteinyl-tRNA(Sec). L-Seryl-tRNA(Sec) + Selenophosphoric acid <=> L-Selenocysteinyl-tRNA(Sec) + Orthophosphate (R08219, EC 2.9.1.1). Catalysed by L-seryl-tRNA(Ser) seleniumtransferase: zj316_0451.

[Other genes on the map]
* zj316_tRNA01: tRNA-Ala [K14218]
* zj316_tRNA33: tRNA-Arg [K14219]
* zj316_tRNA14: tRNA-Arg [K14219]
* zj316_tRNA50: tRNA-Arg [K14219]
* zj316_tRNA08: tRNA-Arg [K14219]
* zj316_tRNA17: tRNA-Arg [K14219]
* zj316_tRNA09: tRNA-Asn [K14220]
* zj316_tRNA56: tRNA-Asn [K14220]
* zj316_tRNA03: tRNA-Asn [K14220]
* zj316_tRNA18: tRNA-Asn [K14220]
* zj316_tRNA32: tRNA-Asp [K14221]
* zj316_tRNA37: tRNA-Asp [K14221]
* zj316_tRNA44: tRNA-Asp [K14221]
* zj316_tRNA27: tRNA-Cys [K14222]
* zj316_tRNA06: tRNA-Gln [K14223]
* zj316_tRNA60: tRNA-Gln [K14223]
* zj316_tRNA26: tRNA-Gln [K14223]
* zj316_tRNA59: tRNA-Glu [K14224]
* zj316_tRNA20: tRNA-Glu [K14224]
* zj316_tRNA39: tRNA-Glu [K14224]
* zj316_tRNA58: tRNA-Gly [K14225]
* zj316_tRNA12: tRNA-Gly [K14225]
* zj316_tRNA52: tRNA-Gly [K14225]
* zj316_tRNA31: tRNA-Gly [K14225]
* zj316_tRNA42: tRNA-Gly [K14225]
* zj316_tRNA25: tRNA-His [K14226]
* zj316_tRNA29: tRNA-His [K14226]
* zj316_tRNA41: tRNA-Ile [K14227]
* zj316_tRNA10: tRNA-Leu [K14228]
* zj316_tRNA07: tRNA-Leu [K14228]
* zj316_tRNA13: tRNA-Leu [K14228]
* zj316_tRNA51: tRNA-Leu [K14228]
* zj316_tRNA28: tRNA-Leu [K14228]
* zj316_tRNA30: tRNA-Leu [K14228]
* zj316_tRNA02: tRNA-Lys [K14229]
* zj316_tRNA54: tRNA-Lys [K14229]
* zj316_tRNA47: tRNA-Met [K14230]
* zj316_tRNA48: tRNA-Met [K14230]
* zj316_tRNA38: tRNA-Met [K14230]
* zj316_tRNA45: tRNA-Met [K14230]
* zj316_tRNA22: tRNA-Phe [K14231]
* zj316_tRNA43: tRNA-Phe [K14231]
* zj316_tRNA15: tRNA-Pro [K14232]
* zj316_tRNA49: tRNA-Pro [K14232]
* zj316_tRNA16: tRNA-Pro [K14232]
* zj316_tRNA34: tRNA-Ser [K14233]
* zj316_tRNA19: tRNA-Ser [K14233]
* zj316_tRNA40: tRNA-Ser [K14233]
* zj316_tRNA46: tRNA-Ser [K14233]
* zj316_tRNA53: tRNA-Thr [K14234]
* zj316_tRNA04: tRNA-Thr [K14234]
* zj316_tRNA11: tRNA-Thr [K14234]
* zj316_tRNA61: tRNA-Thr [K14234]
* zj316_tRNA24: tRNA-Trp [K14235]
* zj316_tRNA36: tRNA-Trp [K14235]
* zj316_tRNA05: tRNA-Tyr [K14236]
* zj316_tRNA23: tRNA-Tyr [K14236]
* zj316_tRNA21: tRNA-Val [K14237]
* zj316_tRNA55: tRNA-Val [K14237]
